One subsystem of Serinicoccus-marinus (paromita98/RECONSTRUCTION-OF-GENOME-SCALE-METABOLIC-MODEL), a genome-scale metabolic model of Serinicoccus marinus: 6 reactions and 6 genes.

reaction | equation | compartment | EC | gene rule | PMID
ATP phosphohydrolase (disaccharide-importing) | H2O [cytosol] + ATP [cytosol] + LACT [extracellular space] => Phosphate [cytosol] + H+ [cytosol] + ADP [cytosol] + LACT [cytosol] | several | 3.6.3.18 | NZ_CP043808_1_3157228_3155996 | -
Lactose galactohydrolase | H2O + LACT => D-Glucose + Galactose | cytosol | 3.2.1.23 | NZ_CP043808_1_1157608_1158999 | -
Lactose galactohydrolase | H2O + LACT => Galactose + ALPHA-D-GLUCOSE | cytosol | 3.2.1.23 | NZ_CP043808_1_1157608_1158999 | -
ATP phosphohydrolase (disaccharide-importing) | H2O [cytosol] + ATP [cytosol] + Maltoheptaose [extracellular space] => Phosphate [cytosol] + H+ [cytosol] + ADP [cytosol] + Maltoheptaose [cytosol] | several | 3.6.3.18 | NZ_CP043808_1_3157216_3156023 | -
ATP phosphohydrolase (disaccharide-importing) | H2O [cytosol] + ATP [cytosol] + TRHL [extracellular space] => Phosphate [cytosol] + H+ [cytosol] + TRHL [cytosol] + ADP [cytosol] | several | 3.6.3.18 | NZ_CP043808_1_1165435_1164200 or NZ_CP043808_1_178881_180065 or NZ_CP043808_1_2752308_2750851 or NZ_CP043808_1_3157216_3156023 | -
ATP phosphohydrolase (disaccharide-importing) | H2O [cytosol] + ATP [cytosol] + Stachyose [extracellular space] => Phosphate [cytosol] + H+ [cytosol] + ADP [cytosol] + Stachyose [cytosol] | several | 3.6.3.18 | NZ_CP043808_1_2752308_2750851 or NZ_CP043808_1_3157216_3156023 | -

Genes: NZ_CP043808_1_1157608_1158999, NZ_CP043808_1_3157228_3155996, NZ_CP043808_1_3157216_3156023, NZ_CP043808_1_1165435_1164200, NZ_CP043808_1_178881_180065, NZ_CP043808_1_2752308_2750851

Subsystem: LNT-DEGRADATION